Cardiolipin Biosynthesis CL(18:0/16:1(9Z)/18:2(9Z,12Z)/16:1(9Z)) (SMP0027993, PW028870)

Organism: Homo sapiens
Category: Metabolic

Summary
Cardiolipin (CL) is an important component of the inner mitochondrial membrane where it constitutes about 20% of the total lipid composition. It is essential for the optimal function of numerous enzymes that are involved in mitochondrial energy metabolism. (Wikipedia) Cardiolipin biosynthesis occurs mainly in the mitochondria, but there also exists an alternative synthesis route for CDP-diacylglycerol that takes place in the endoplasmic reticulum. This second route may supplement this pathway. All membrane-localized enzymes are coloured dark green in the image. First, dihydroxyacetone phosphate (or glycerone phosphate) from glycolysis is used by the cytosolic enzyme glycerol-3-phosphate dehydrogenase [NAD(+)] to synthesize sn-glycerol 3-phosphate. Second, the mitochondrial outer membrane enzyme glycerol-3-phosphate acyltransferase esterifies an acyl-group to the sn-1 position of sn-glycerol 3-phosphate to form 1-acyl-sn-glycerol 3-phosphate (lysophosphatidic acid or LPA). Third, the enzyme 1-acyl-sn-glycerol-3-phosphate acyltransferase converts LPA into phosphatidic acid (PA or 1,2-diacyl-sn-glycerol 3-phosphate) by esterifying an acyl-group to the sn-2 position of the glycerol backbone. PA is then transferred to the inner mitochondrial membrane to continue cardiolipin synthesis. Fourth, magnesium-dependent phosphatidate cytidylyltransferase catalyzes the conversion of PA into CDP-diacylglycerol. Fifth, CDP-diacylglycerol--glycerol-3-phosphate 3-phosphatidyltransferase synthesizes phosphatidylglycerophosphate (PGP). Sixth, phosphatidylglycerophosphatase and protein-tyrosine phosphatase dephosphorylates PGP to form phosphatidylglycerol (PG). Last, cardiolipin synthase catalyzes the synthesis of cardiolipin by transferring a phosphatidyl group from a second CDP-diacylglycerol to PG. It requires a divalent metal cation cofactor.

Proteins
Phosphatidate cytidylyltransferase 2 (CDS2, O95674); Cardiolipin synthase (CRLS1, Q9UJA2); CDP-diacylglycerol--glycerol-3-phosphate 3-phosphatidyltransferase, mitochondrial (PGS1, Q32NB8); Glycerol-3-phosphate acyltransferase 1, mitochondrial (GPAM, Q9HCL2); Glycerol-3-phosphate dehydrogenase [NAD(+)], cytoplasmic (GPD1, P21695); Phosphatidylglycerophosphatase and protein-tyrosine phosphatase 1 (PTPMT1, Q8WUK0); 1-acyl-sn-glycerol-3-phosphate acyltransferase epsilon (AGPAT5, Q9NUQ2)

Metabolites
CDP-DG(18:0/16:1(9Z)); CDP-DG(18:2(9Z,12Z)/16:1(9Z)); CL(18:0/16:1(9Z)/18:2(9Z,12Z)/16:1(9Z)); Coenzyme A; Cytidine monophosphate; Cytidine triphosphate; Dihydroxyacetone phosphate; Glycerol 3-phosphate; Hydrogen Ion; LPA(18:0/0:0); NAD; NADH; PA(18:0/16:1(9Z)); PG(18:0/16:1(9Z)); PGP(18:0/16:1(9Z)); Palmitoleyl-CoA; Phosphate; Pyrophosphate; Stearoyl-CoA; Water

Reactions and transport
1. NADH + Dihydroxyacetone phosphate + Hydrogen Ion => NAD + Glycerol 3-phosphate; catalyst: Glycerol-3-phosphate dehydrogenase [NAD(+)], cytoplasmic (GPD1)
2. Stearoyl-CoA + Glycerol 3-phosphate => Coenzyme A + LPA(18:0/0:0); catalyst: Glycerol-3-phosphate acyltransferase 1, mitochondrial (GPAM)
3. LPA(18:0/0:0) + Palmitoleyl-CoA => Coenzyme A + PA(18:0/16:1(9Z)); catalyst: 1-acyl-sn-glycerol-3-phosphate acyltransferase epsilon (AGPAT5)
4. Cytidine triphosphate + PA(18:0/16:1(9Z)) => Pyrophosphate + CDP-DG(18:0/16:1(9Z)); catalyst: Phosphatidate cytidylyltransferase 2 (CDS2); EC 2.7.7.41
5. CDP-DG(18:0/16:1(9Z)) + Glycerol 3-phosphate => Cytidine monophosphate + PGP(18:0/16:1(9Z)); catalyst: CDP-diacylglycerol--glycerol-3-phosphate 3-phosphatidyltransferase, mitochondrial (PGS1); EC 2.7.8.5
6. Water + PGP(18:0/16:1(9Z)) => PG(18:0/16:1(9Z)) + Phosphate; catalyst: Phosphatidylglycerophosphatase and protein-tyrosine phosphatase 1 (PTPMT1)
7. PG(18:0/16:1(9Z)) + CDP-DG(18:2(9Z,12Z)/16:1(9Z)) => Cytidine monophosphate + CL(18:0/16:1(9Z)/18:2(9Z,12Z)/16:1(9Z)); catalyst: Cardiolipin synthase (CRLS1)

Linked pathways
Glycolysis via Dihydroxyacetone phosphate

References
PMID 16678169, PMID 21173190, PMID 22409430, PMID 18238778, PMID 16460752, PMID 24549054, PMID 7772607, PMID 14702039, PMID 17974005